The Consensus Genome-Scale Metabolic Model of Yeast (kaistsystemsbiology/MEResource): Sterol Biosynthesis
Organism: Saccharomyces cerevisiae S288C
7 reactions and 5 genes.
The model file names no subsystems; reactions are grouped by the subsystem or pathway that their identifiers have in BiGG, VMH, KEGG or MetaCyc, so a group may be only a fragment of its pathway.

- 3-hydroxy-3-methylglutaryl-CoA + 2 H+ + 2 NADPH -> (R)-mevalonate + CoA + 2 NADP(+) in the cytoplasm. hydroxymethylglutaryl CoA reductase (EC 1.1.1.34), encoded by HMG2 [YLR450W] or HMG1 [YML075C].
- (R)-mevalonate + ATP -> (R)-5-phosphomevalonic acid + ADP + H+ in the cytoplasm. mevalonate kinase (atp) (EC 2.7.1.36), encoded by ERG12 [YMR208W].
- (R)-5-phosphomevalonic acid + ATP -> (R)-5-diphosphomevalonic acid + ADP in the cytoplasm. phosphomevalonate kinase (EC 2.7.4.2), encoded by ERG8 [YMR220W].
- (R)-5-diphosphomevalonic acid + ATP -> ADP + CO2 + isopentenyl diphosphate + phosphate in the cytoplasm. mevalonate pyrophoshate decarboxylase (EC 4.1.1.33), encoded by MVD1 [YNR043W].
- (R)-mevalonate + CTP -> (R)-5-phosphomevalonic acid + CDP + H+ in the cytoplasm. mevalonate kinase (ctp) (EC 2.7.1.36), encoded by ERG12 [YMR208W].
- (R)-mevalonate + GTP -> (R)-5-phosphomevalonic acid + GDP + H+ in the cytoplasm. mevalonate kinase (gtp) (EC 2.7.1.36), encoded by ERG12 [YMR208W].
- (R)-mevalonate + UTP -> (R)-5-phosphomevalonic acid + H+ + UDP in the cytoplasm. mevalonate kinase (UTP) (EC 2.7.1.36), encoded by ERG12 [YMR208W].

Genes: HMG2, HMG1, ERG12, MVD1, ERG8